One subsystem of CLasA4_M13 (cristalzucsd/Liberibacter), a genome-scale metabolic model of an organism or community that the file does not name: 11 reactions and 12 genes.

1. Aspartate kinase, EC 2.7.2.4
   ATP + L-Aspartate => ADP + 4-Phospho-L-aspartate  (cytosol)
   Genes: VBICanLib130745_0803

2. Aspartate-semialdehyde dehydrogenase, EC 1.2.1.11
   Nicotinamide adenine dinucleotide phosphate - reduced + H+ + 4-Phospho-L-aspartate => Nicotinamide adenine dinucleotide phosphate + Phosphate + L-Aspartate 4-semialdehyde  (cytosol)
   Genes: VBICanLib130745_0204

3. Dihydrodipicolinate synthase
   Pyruvate + L-Aspartate 4-semialdehyde => H+ + 2 H2O + 2,3-Dihydrodipicolinate  (cytosol)
   Genes: VBICanLib130745_0171

4. Dihydrodipicolinate reductase (NADPH), EC 1.3.1.26
   Nicotinamide adenine dinucleotide phosphate - reduced + H+ + 2,3-Dihydrodipicolinate => Nicotinamide adenine dinucleotide phosphate + 2,3,4,5-Tetrahydrodipicolinate  (cytosol)
   Genes: VBICanLib130745_0174

5. Tetrahydrodipicolinate succinylase, EC 2.3.1.117
   H2O + Succinyl-CoA + 2,3,4,5-Tetrahydrodipicolinate => Coenzyme A + N-Succinyl-2-L-amino-6-oxoheptanedioate  (cytosol)
   Genes: (VBICanLib130745_0992) and (VBICanLib130745_0993)

6. Succinyldiaminopimelate transaminase, EC 2.6.1.17
   2-Oxoglutarate + N-Succinyl-LL-2,6-diaminoheptanedioate <=> L-Glutamate + N-Succinyl-2-L-amino-6-oxoheptanedioate  (cytosol)
   Genes: VBICanLib130745_0345

7. Homoserine dehydrogenase  NADH   irreversible, EC 1.1.1.3
   H+ + Nicotinamide adenine dinucleotide - reduced + L-Aspartate 4-semialdehyde <=> Nicotinamide adenine dinucleotide + L-Homoserine  (cytosol)
   Genes: VBICanLib130745_0832

8. Succinyl-diaminopimelate desuccinylase, EC 3.5.1.18
   H2O + N-Succinyl-LL-2,6-diaminoheptanedioate => Succinate + LL-2,6-Diaminoheptanedioate  (cytosol)
   Genes: VBICanLib130745_0458

9. Diaminopimelate epimerase, EC 5.1.1.7
   LL-2,6-Diaminoheptanedioate <=> Meso-2,6-Diaminoheptanedioate  (cytosol)
   Genes: VBICanLib130745_0534

10. Diaminopimelate decarboxylase, EC 4.1.1.20
   H+ + Meso-2,6-Diaminoheptanedioate => CO2 + L-Lysine  (cytosol)
   Genes: VBICanLib130745_0281

11. Lysyl-tRNA synthetase, EC 6.1.1.6
   ATP + L-Lysine + TRNA(Lys) => AMP + Diphosphate + L-Lysine-tRNA (Lys)  (cytosol)
   Genes: VBICanLib130745_1069

Genes: VBICanLib130745_0803, VBICanLib130745_0204, VBICanLib130745_0534, VBICanLib130745_0281, VBICanLib130745_0174, VBICanLib130745_0171, VBICanLib130745_0832, VBICanLib130745_1069, VBICanLib130745_0458, VBICanLib130745_0345, VBICanLib130745_0992, VBICanLib130745_0993

Subsystem: Lysine Biosynthesis